One subsystem of AGORA2 Bifidobacterium longum subsp longum 2 2B, a genome-scale metabolic model of Bifidobacterium longum subsp longum 2 2B, version 2.01: 6 reactions and 13 genes.

1. N-Acetyl-D-galactosaminyl-(N-acetylneuraminyl)-D-galactosyl-D-glucosylceramide Hydrolase
   N-Acetyl-D-galactosaminyl-1,4-beta-N-acetylneuraminyl-2,3-alpha-D- galactosyl-1,4-beta-D-glucosylceramide + H2O ⇌ N-acetylneuraminate + GA2  (cytosol)
   Genes: WP_007057340.1 or WP_007057367.1 or HMPREF1315_RS05905 or HMPREF1315_RS09200

2. (N-Acetylneuraminyl)-D-galactosyl-D-glucosylceramide hydrolase
   beta-D-Galactosyl-1,4-beta-D-glucosylceramide + N-acetylneuraminate ⇌ alpha-N-acetylneuraminosyl-(2->3)-beta-D-galactosyl-(1->4)-beta-D-glucosylceramide(1-) + H2O  (cytosol)
   Genes: WP_007057340.1 or WP_007057367.1 or HMPREF1315_RS05905 or HMPREF1315_RS09200

3. beta-D-Galactosyl-1,4-beta-D-glucosylceramide galactohydrolase
   beta-D-Galactosyl-1,4-beta-D-glucosylceramide + H2O ⇌ D-Galactose + D-glucosyl-N-acylsphingosine  (cytosol)
   Genes: HMPREF1315_RS09525 or WP_007057861.1 or HMPREF1315_RS05625 or WP_007057550.1 or HMPREF1315_RS05630 or HMPREF1315_RS06810 or WP_007056423.1 or HMPREF1315_RS04425

4. beta-D-Galactosyl-1,4-beta-D-glucosylceramide galactohydrolase
   beta-D-Galactosyl-1,4-beta-D-glucosylceramide + H2O ⇌ beta D-Galactose + D-glucosyl-N-acylsphingosine  (cytosol)
   Genes: HMPREF1315_RS05630 or HMPREF1315_RS06810 or HMPREF1315_RS04425 or WP_007056423.1 or HMPREF1315_RS09525 or WP_007057861.1 or WP_007057550.1 or HMPREF1315_RS05625

5. Sphingomyelin Phosphodiesterase, EC 3.1.4.12
   H2O + sphingomyelin betaine → choline phosphate(1-) + N-acylsphingosine + H+  (cytosol)
   Genes: HMPREF1315_RS04280

6. Sialidase, Cytosol (Neu2)
   N-acetylneuraminosyl-D-galactosyl-N-acetyl-D-galactosaminyl-(N-acetylneuraminosyl)-D-galactosyl-D-glucosylceramide dianion + H2O → N-acetylneuraminate + ganglioside GM1  (cytosol)
   Genes: HMPREF1315_RS05905 or WP_007057340.1 or WP_007057367.1 or HMPREF1315_RS09200

Subsystem: Sphingolipid metabolism